N-Glycan biosynthesis in Mesorhizobium ciceri bv. biserrulae (strain HAMBI 2942 / LMG 23838 / WSM1271)
Subsystem of Path2Models BMID000000140976, a genome-scale metabolic model of Mesorhizobium ciceri bv. biserrulae (strain HAMBI 2942 / LMG 23838 / WSM1271). It holds 1 reaction and 2 genes.
The model assigns no subsystems; reactions are grouped by the KEGG pathway of their KEGG reaction, so a group may be only a fragment of its pathway. Arrows are two-way because the pipeline did not curate directions.

1. GDPmannose:dolichyl-phosphate O-beta-D-mannosyltransferase (MNXR59218_i), EC 2.4.1.83
   H(+) + GDP-alpha-D-mannose + Dolichyl phosphate <-> Dolichyl phosphate D-mannose + GDP(2-)  (intracellular)
   Genes: Mesci_5969 or Mesci_6142
   KEGG R01009

Genes: Mesci_5969, Mesci_6142